One subsystem of creinhardtii (AuReMe/aureme_docker), a genome-scale metabolic model of Chlamydomonas reinhardtii: 12 reactions and 18 genes.

- Malonyl-CoA + Palmitoyl-CoA (n-C16:0CoA) -> 3-Oxooctadecanoyl-CoA + CoA + CO2 in the cytosol. 3-oxoacyl-CoA synthase (18:0) (EC 2.3.1.199), encoded by Cre17.g722150.t1.2 or Cre07.g318500.t1.1 or Cre04.g228150.t1.2 or Cre07.g320550.t1.2 or Cre07.g319600.t1.2.
- 3-Oxooctadecanoyl-CoA + NADPH + H+ -> 3-Hydroxyoctadecanoyl-CoA + NADP+ in the cytosol. 3-oxoacyl-CoA reductase (18:0) (EC 1.1.1.330), encoded by Cre03.g172000.t1.2 or Cre03.g213313.t1.1 or Cre01.g047600.t1.2.
- 3-Hydroxyoctadecanoyl-CoA -> (2E)-Octadecenoyl-CoA + H2O in the cytosol. 3-hydroxyacyl-CoA dehydratase (18:1(2E)) (EC 4.2.1.134, 4.2.1.17), encoded by Cre03.g208050.t1.2.
- (2E)-Octadecenoyl-CoA + NADPH + H+ -> Stearoyl-CoA (n-C18:0CoA) + NADP+ in the cytosol. trans-2-enoyl-CoA reductase (18:0) (NADPH) (EC 1.3.1, 1.3.1.38, 1.3.1.93), encoded by Cre14.g615050.t1.2.
- Stearoyl-CoA (n-C18:0CoA) + 2 Ferrocytochrome b5 + O2 + 2 H+ -> (9Z)-octadecenoyl-coa + 2 Ferricytochrome b5 + 2 H2O in the cytosol. stearoyl-CoA delta9-desaturase (EC 1.14.19.1), encoded by (Cre13.g574800.t1.2 or Cre13.g574800.t2.1) or Cre13.g586550.t1.2 or Cre16.g659250.t1.2 or Cre16.g659300.t1.1 or Cre16.g659350.t1.2.
- (9Z)-octadecenoyl-coa + H2O -> CoA + octadecenoate (18:1(9Z)) + H+ in the cytosol. fatty-acyl-CoA hydrolase (18:1(9Z)), encoded by Cre01.g037350.t1.1 or Cre16.g683350.t1.2.
- Stearoyl-CoA (n-C18:0CoA) + H2O -> CoA + octadecanoate (n-C18:0) + H+ in the cytosol. stearoyl-CoA hydrolase (EC 3.1.2.2), encoded by Cre01.g037350.t1.1 or Cre16.g683350.t1.2.
- Palmitoyl-CoA (n-C16:0CoA) + H2O -> CoA + Hexadecanoate (n-C16:0) + H+ in the cytosol. palmitoyl-CoA hydrolase (16:0) (EC 3.1.2.2, 3.1.2.22), encoded by Cre01.g037350.t1.1 or Cre16.g683350.t1.2.
- linoleic coenzyme A + H2O -> CoA + linoleic acid (all cis C18:2) n-6 + H+ in the cytosol. linoleoyl-CoA hydrolase (18:2(9Z,12Z)) (EC 3.1.2, 3.1.2.2), encoded by Cre01.g037350.t1.1 or Cre16.g683350.t1.2.
- alpha-Linolenoyl-CoA + H2O -> CoA + alpha-Linolenic acid, C18:3, n-3 + H+ in the cytosol. alpha-Linolenoyl-CoA hydrolase (18:3(9Z,12Z,15Z)) (EC 3.1.2.2), encoded by Cre01.g037350.t1.1 or Cre16.g683350.t1.2.
- linoleic coenzyme A + NADH + O2 + H+ -> gamma-linolenoyl-CoA + NAD+ + 2 H2O in the cytosol. Linoleoyl-CoA, hydrogen-donor:oxygen oxidoreductase, encoded by Cre01.g037350.t1.1 or Cre16.g683350.t1.2.
- gamma-linolenoyl-CoA + H2O -> CoA + gamma-linolenic acid + H+ in the cytosol. gamma-Linolenoyl-CoA hydrolase (18:3(6Z,9Z,12Z)) (EC 3.1.2.2), encoded by Cre01.g037350.t1.1 or Cre16.g683350.t1.2.

Genes: Cre03.g172000.t1.2, Cre03.g213313.t1.1, Cre01.g047600.t1.2, Cre17.g722150.t1.2, Cre07.g318500.t1.1, Cre04.g228150.t1.2, Cre07.g320550.t1.2, Cre07.g319600.t1.2, Cre13.g574800.t1.2, Cre13.g574800.t2.1, Cre13.g586550.t1.2, Cre16.g659250.t1.2, Cre16.g659300.t1.1, Cre16.g659350.t1.2, Cre03.g208050.t1.2, Cre14.g615050.t1.2, Cre01.g037350.t1.1, Cre16.g683350.t1.2

Subsystem: Biosynthesis of unsaturated fatty acids